A KEGG organism pathway
Organism: Rhodococcus sp. B7740 (Prokaryotes > Bacteria > Actinomycetota > Rhodococcus)
Derived from the reference map by orthology, which does not show that the pathway is active here.

[Reaction sequence 1]
1) L-Glutamate => L-Glutamyl 5-phosphate. ATP + L-Glutamate <=> ADP + L-Glutamyl 5-phosphate (R00239, EC 2.7.2.11). Catalysed by glutamate 5-kinase: NY08_414.
2) L-Glutamyl 5-phosphate => L-Glutamate 5-semialdehyde. L-Glutamate 5-semialdehyde + Orthophosphate + NADP+ <=> L-Glutamyl 5-phosphate + NADPH + H+ (R03313, EC 1.2.1.41). Catalysed by glutamate-5-semialdehyde dehydrogenase: NY08_434.
3) L-Glutamate 5-semialdehyde <=> (S)-1-Pyrroline-5-carboxylate. L-Glutamate 5-semialdehyde <=> (S)-1-Pyrroline-5-carboxylate + H2O (R03314). Non-enzymatic.
4) (S)-1-Pyrroline-5-carboxylate <=> L-Proline. L-Proline + NADP+ <=> (S)-1-Pyrroline-5-carboxylate + NADPH + H+ (R01251, EC 1.5.1.2). Catalysed by pyrroline-5-carboxylate reductase: NY08_4739.

[Reaction sequence 2]
1) L-Proline => (S)-1-Pyrroline-5-carboxylate. L-Proline + Quinone <=> (S)-1-Pyrroline-5-carboxylate + Hydroquinone (R01253, EC 1.5.5.2). Catalysed by proline dehydrogenase: NY08_2718.
2) (S)-1-Pyrroline-5-carboxylate <=> L-Glutamate 5-semialdehyde. L-Glutamate 5-semialdehyde <=> (S)-1-Pyrroline-5-carboxylate + H2O (R03314). Non-enzymatic.
3) L-Glutamate 5-semialdehyde => L-Glutamate. L-Glutamate 5-semialdehyde + NADP+ + H2O <=> L-Glutamate + NADPH + H+ (R13148, EC 1.2.1.88). Catalysed by 1-pyrroline-5-carboxylate dehydrogenase: NY08_2717.

[Further reactions]
- N-Acetylputrescine => N4-Acetylaminobutanal. N-Acetylputrescine + H2O + Oxygen <=> N4-Acetylaminobutanal + Ammonia + Hydrogen peroxide (R04025, EC 1.4.3.4). Catalysed by monoamine oxidase: NY08_4009.
- gamma-L-Glutamylputrescine => gamma-Glutamyl-gamma-aminobutyraldehyde. gamma-L-Glutamylputrescine + H2O + Oxygen <=> gamma-Glutamyl-gamma-aminobutyraldehyde + Ammonia + Hydrogen peroxide (R07415, EC 1.4.3.-). Catalysed by gamma-glutamylputrescine oxidase: NY08_897.
- (S)-1-Pyrroline-5-carboxylate <=> L-Proline. L-Proline + NAD+ <=> (S)-1-Pyrroline-5-carboxylate + NADH + H+ (R01248, EC 1.5.1.2). Catalysed by pyrroline-5-carboxylate reductase: NY08_4739.
- 4-Guanidinobutanamide => 4-Guanidinobutanoate. 4-Guanidinobutanamide + H2O <=> 4-Guanidinobutanoate + Ammonia (R03180, EC 3.5.1.4). Catalysed by amidase: NY08_100, NY08_474, NY08_4027.
- Agmatine => N-Carbamoylputrescine. Agmatine + H2O <=> N-Carbamoylputrescine + Ammonia (R01416, EC 3.5.3.12). Catalysed by agmatine deiminase: NY08_4663.
- N-Carbamoylputrescine => Putrescine. N-Carbamoylputrescine + H2O <=> Putrescine + CO2 + Ammonia (R01152, EC 3.5.1.53). Catalysed by N-carbamoylputrescine amidase: NY08_4664.
- Putrescine => 4-Aminobutyraldehyde. Putrescine + Pyruvate <=> 4-Aminobutyraldehyde + L-Alanine (R08714, EC 2.6.1.113). Catalysed by putrescine---pyruvate transaminase: NY08_1268.
- Creatinine => N-Methylhydantoin. Creatinine + H2O <=> N-Methylhydantoin + Ammonia (R02922, EC 3.5.4.21). Catalysed by cytosine/creatinine deaminase: NY08_81.
- N-Methylhydantoin <=> N-Carbamoylsarcosine. ATP + N-Methylhydantoin + 2 H2O <=> ADP + Orthophosphate + N-Carbamoylsarcosine (R03187, EC 3.5.2.14). Catalysed by N-methylhydantoinase A: NY08_2119; N-methylhydantoinase B: NY08_67, NY08_2118.
- L-Glutamate 5-semialdehyde => L-Glutamate. L-Glutamate 5-semialdehyde + NAD+ + H2O <=> L-Glutamate + NADH + H+ (R00245, EC 1.2.1.88). Catalysed by 1-pyrroline-5-carboxylate dehydrogenase: NY08_2717.
- (S)-1-Pyrroline-5-carboxylate => L-Glutamate. (S)-1-Pyrroline-5-carboxylate + NAD+ + 2 H2O <=> L-Glutamate + NADH + H+ (R00707, EC 1.2.1.88). Catalysed by 1-pyrroline-5-carboxylate dehydrogenase: NY08_2717.
- L-1-Pyrroline-3-hydroxy-5-carboxylate => Hydroxyproline. Hydroxyproline + NAD+ <=> L-1-Pyrroline-3-hydroxy-5-carboxylate + NADH + H+ (R03291, EC 1.5.1.2). Catalysed by pyrroline-5-carboxylate reductase: NY08_4739.
- L-1-Pyrroline-3-hydroxy-5-carboxylate => Hydroxyproline. Hydroxyproline + NADP+ <=> L-1-Pyrroline-3-hydroxy-5-carboxylate + NADPH + H+ (R03293, EC 1.5.1.2). Catalysed by pyrroline-5-carboxylate reductase: NY08_4739.
- L-4-Hydroxyglutamate semialdehyde => L-erythro-4-Hydroxyglutamate. L-erythro-4-Hydroxyglutamate + NADH + H+ <=> L-4-Hydroxyglutamate semialdehyde + NAD+ + H2O (R05051, EC 1.2.1.88). Catalysed by 1-pyrroline-5-carboxylate dehydrogenase: NY08_2717.
- L-1-Pyrroline-3-hydroxy-5-carboxylate => L-erythro-4-Hydroxyglutamate. L-1-Pyrroline-3-hydroxy-5-carboxylate + NAD+ + 2 H2O <=> L-erythro-4-Hydroxyglutamate + NADH + H+ (R04444, EC 1.2.1.88). Catalysed by 1-pyrroline-5-carboxylate dehydrogenase: NY08_2717.
- L-1-Pyrroline-3-hydroxy-5-carboxylate => L-erythro-4-Hydroxyglutamate. L-1-Pyrroline-3-hydroxy-5-carboxylate + NADP+ + 2 H2O <=> L-erythro-4-Hydroxyglutamate + NADPH + H+ (R04445, EC 1.2.1.88). Catalysed by 1-pyrroline-5-carboxylate dehydrogenase: NY08_2717.
- Peptide => L-Proline. Peptide + H2O <=> L-Proline + Peptide (R00135, EC 3.4.11.5). Catalysed by proline iminopeptidase: NY08_5221, NY08_619.

[Other genes on the map]
- NY08_2005: Agmatinase [K25365; EC 3.5.3.7, 3.5.3.10]

This pathway is Arginine and proline metabolism - Rhodococcus sp. B7740.
KEGG pathway rhb00330
Class: Metabolism > Amino acid metabolism

[Modules complete in this genome]
- Proline biosynthesis, glutamate => proline (M00015)
- Proline degradation, proline => glutamate (M00970)
